# Pinene, camphor and geraniol degradation - Francisella tularensis subsp. holarctica FTNF002-00
KEGG pathway fta00907
Organism: Francisella tularensis subsp. holarctica FTNF002-00 (Prokaryotes > Bacteria > other Gammaproteobacteria > Francisella)
Genes are placed on KEGG's reference pathway by orthology. The organism may not use every step.
Class: Metabolism > Metabolism of terpenoids and polyketides

[Reactions]
* 7-Methyl-3-oxo-6-octenoyl-CoA => 5-Methylhex-4-enoyl-CoA. 7-Methyl-3-oxo-6-octenoyl-CoA + CoA <=> 5-Methylhex-4-enoyl-CoA + Acetyl-CoA (R08091, EC 2.3.1.16). Catalysed by acetyl-CoA acyltransferase: FTA_0617.
* 5-Methyl-3-oxo-4-hexenoyl-CoA => 3-Methylcrotonyl-CoA. 5-Methyl-3-oxo-4-hexenoyl-CoA + CoA <=> 3-Methylcrotonyl-CoA + Acetyl-CoA (R08095, EC 2.3.1.16). Catalysed by acetyl-CoA acyltransferase: FTA_0617.
